Amino acids and related molecules in an organism or community that the file does not name
Subsystem of JX_bin_27_pep (JianfengLiu1/Biohydrogen_GEMs_iMeta), a genome-scale metabolic model of an organism or community that the file does not name. It holds 9 reactions and 8 genes.
The model file names no subsystems; reactions are grouped by the subsystem or pathway that their identifiers have in BiGG, VMH, KEGG or MetaCyc, so a group may be only a fragment of its pathway.

reaction | equation | compartment | EC | gene rule | PMID
ACODA_1: Acetylornithine deacetylase | N2-Acetyl-L-ornithine + H2O -> Acetate + L Ornithine | cytosol | 3.5.1.14, 3.5.1.16 | JX_bin_27_GM000307 | -
OCBT_1: Ornithine carbamoyltransferase | Carbamoyl phosphate + L Ornithine <-> L-Citrulline + H+ + Phosphate | cytosol | 2.1.3.3 | JX_bin_27_GM000842 | -
ORNTAC_1: Ornithine transacetylase | N2-Acetyl-L-ornithine + L-Glutamate <-> N-Acetyl-L-glutamate + L Ornithine | cytosol | 2.3.1.35 | JX_bin_27_GM000845 | -
IG3PS_1: Imidazole glycerol 3 phosphate synthase | L-Glutamine + 5-[(5-phospho-1-deoxyribulos-1-ylamino)methylideneamino]-1-(5-phosphoribosyl)imidazole-4-carboxamide -> 5-Amino-1-(5-Phospho-D-ribosyl)imidazole-4-carboxamide + D-erythro-1-(Imidazol-4-yl)glycerol 3-phosphate + L-Glutamate + H+ | cytosol | 2.4.2.-, 4.1.3.- | JX_bin_27_GM000172 | -
IGPDH_1: Imidazoleglycerol phosphate dehydratase | D-erythro-1-(Imidazol-4-yl)glycerol 3-phosphate -> H2O + 3-(Imidazol-4-yl)-2-oxopropyl phosphate | cytosol | 4.2.1.19 | - | -
HSTPTr: Histidinol phosphate transaminase | L-Glutamate + 3-(Imidazol-4-yl)-2-oxopropyl phosphate <-> 2-Oxoglutarate + L-Histidinol phosphate | cytosol | 2.6.1.9 | JX_bin_27_GM001336 | -
METSR_S1: L methionine S oxide reductase  trdrd | L Methionine S oxide + Reduced thioredoxin -> H2O + L-Methionine + Oxidized thioredoxin | cytosol | 1.8.4.13, 1.8.4.14 | JX_bin_27_GM001397 | -
PRAMPC_1: Phosphoribosyl AMP cyclohydrolase | H2O + 1-(5-Phosphoribosyl)-AMP -> 1-(5-Phosphoribosyl)-5-[(5-phosphoribosylamino)methylideneamino]imidazole-4-carboxamide | cytosol | 3.5.4.19 | JX_bin_27_GM000171 | -
UNK5: 2 keto 4 methylthiobutyrate transamination | 2-keto-4-methylthiobutyrate + L-Aspartate -> L-Methionine + Oxaloacetate | cytosol | - | JX_bin_27_GM000838 | -